Nicotinate and nicotinamide metabolism in Cellulomonas flavigena (strain ATCC 482 / DSM 20109 / NCIB 8073 / NRS 134)
Subsystem of Path2Models BMID000000140743, a genome-scale metabolic model of Cellulomonas flavigena (strain ATCC 482 / DSM 20109 / NCIB 8073 / NRS 134). It holds 23 reactions and 31 genes.
The model assigns no subsystems; reactions are grouped by the KEGG pathway of their KEGG reaction, so a group may be only a fragment of its pathway. Arrows are two-way because the pipeline did not curate directions.

1. L-aspartate:oxygen oxidoreductase (MNXR55085_i), EC 1.4.3.16
   H(+) + hydrogen peroxide + Iminoaspartate ⇌ dioxygen + L-aspartate(1-)  (intracellular)
   Genes: Cfla_0637 or MetaCyc_GHDJ_645_MONOMER

2. L-aspartate:NADP+ oxidoreductase (deaminating) (MNXR60407_i), EC 1.4.1.21
   H(+) + H(+) + Iminoaspartate + NADPH ⇌ L-aspartate(1-) + NADP(+)  (intracellular)
   Genes: Cfla_0637

3. L-aspartate:NAD+ oxidoreductase (deaminating) (MNXR55081_i), EC 1.4.1.21
   H(+) + H(+) + NADH(2-) + Iminoaspartate ⇌ L-aspartate(1-) + NAD(+)  (intracellular)
   Genes: Cfla_0637

4. Deamido-NAD+:L-glutamine amido-ligase (AMP-forming) (MNXR33034_i), EC 6.3.1.5, 6.3.5.1
   H2O + ATP + deamido-NAD(2-) + L-glutamine zwitterion ⇌ H(+) + diphosphate(3-) + AMP + NAD(+) + L-glutamate  (intracellular)
   Genes: Cfla_1782 or Cfla_2861 or MetaCyc_GHDJ_2907_MONOMER

5. NAD+ phosphohydrolase (MNXR3745_i), EC 3.6.1.22, 3.6.1.9, 6.5.1.2
   H2O + NAD(+) ⇌ 2 H(+) + AMP + beta-nicotinamide D-ribonucleotide  (intracellular)
   Genes: Cfla_2471 or MetaCyc_GHDJ_1567_MONOMER or MetaCyc_GHDJ_1723_MONOMER or MetaCyc_GHDJ_2513_MONOMER

6. ATP:nicotinamide-nucleotide adenylyltransferase (MNXR3827_i), EC 2.7.7.1, 2.7.7.18
   H(+) + ATP + beta-nicotinamide D-ribonucleotide ⇌ diphosphate(3-) + NAD(+)  (intracellular)
   Genes: Cfla_2277

7. ATP:NAD+ 2'-phosphotransferase (MNXR3759_i), EC 2.7.1.23
   H(+) + NADP(+) + ADP ⇌ ATP + NAD(+)  (intracellular)
   Genes: Cfla_1658 or Cfla_0903 or Cfla_0904 or MetaCyc_GHDJ_1685_MONOMER

8. NADPH:NAD+ oxidoreductase (MNXR3771_i), EC 1.6.1.1, 1.6.1.2
   NADPH + NAD(+) ⇌ NADH(2-) + NADP(+)  (intracellular)
   Genes: Cfla_0903 or Cfla_0904 or Cfla_1658 or MetaCyc_GHDJ_915_MONOMER or MetaCyc_GHDJ_916_MONOMER

9. NADP+ 2'-phosphohydrolase (MNXR3767_i), EC 3.1.3.-
   H2O + NADP(+) ⇌ NAD(+) + phosphate  (intracellular)

10. deamido-NAD+:ammonia ligase (AMP-forming) (MNXR3769_i), EC 6.3.1.5, 6.3.5.1
   H(+) + diphosphate(3-) + AMP + NAD(+) ⇌ NH4(+) + ATP + deamido-NAD(2-)  (intracellular)
   Genes: Cfla_1782 or Cfla_2861 or MetaCyc_GHDJ_1813_MONOMER

11. Deamino-NAD+ nucleotidohydrolase (MNXR1659_i), EC 3.6.1.22, 3.6.1.9
   H2O + deamido-NAD(2-) ⇌ 2 H(+) + AMP + nicotinate beta-D-ribonucleotide  (intracellular)
   Genes: Cfla_2471

12. Nicotinate-nucleotide:pyrophosphate phosphoribosyltransferase (carboxylating) (MNXR55770_i), EC 2.4.2.19
   2 H(+) + 5-phosphoribosyl diphosphate + quinolinate(2-) ⇌ diphosphate(3-) + CO(2) + nicotinate beta-D-ribonucleotide  (intracellular)
   Genes: Cfla_0640 or MetaCyc_GHDJ_648_MONOMER

13. Nicotinate D-ribonucleotide phosphohydrolase (MNXR3870_i), EC 3.1.3.5
   nicotinate beta-D-ribonucleotide + H2O ⇌ beta-D-ribosylnicotinate + phosphate  (intracellular)
   Genes: Cfla_1631

14. Nicotinate D-ribonucleoside:orthophosphate ribosyltransferase (MNXR3856_i), EC 2.4.2.1
   H(+) + nicotinate + alpha-D-ribose 1-phosphate(2-) ⇌ beta-D-ribosylnicotinate + phosphate  (intracellular)
   Genes: Cfla_1031

15. ATP:nicotinamide-nucleotide adenylyltransferase (MNXR3836_i), EC 2.7.7.1, 2.7.7.18
   H(+) + nicotinate beta-D-ribonucleotide + ATP ⇌ diphosphate(3-) + deamido-NAD(2-)  (intracellular)
   Genes: Cfla_2277 or MetaCyc_GHDJ_2316_MONOMER

16. Nicotinate D-ribonucleotide:diphosphate phosphoribosyltransferase (MNXR55749_i), EC 2.4.2.11
   H(+) + nicotinate + 5-phosphoribosyl diphosphate ⇌ diphosphate(3-) + nicotinate beta-D-ribonucleotide  (intracellular)
   Genes: Cfla_1320 or Cfla_2863 or MetaCyc_GHDJ_1338_MONOMER or MetaCyc_GHDJ_2909_MONOMER

17. Nicotinamide-D-ribonucleotide amidohydrolase (MNXR3828_i), EC 3.5.1.42
   H2O + beta-nicotinamide D-ribonucleotide ⇌ NH4(+) + nicotinate beta-D-ribonucleotide  (intracellular)

18. Nicotinamide amidohydrolase (MNXR3835_i), EC 3.5.1.19
   H2O + nicotinamide ⇌ NH4(+) + nicotinate  (intracellular)
   Genes: Cfla_1348 or MetaCyc_GHDJ_2826_MONOMER

19. NAD nucleosidase, mitochondrial (MNXR3760_i), EC 3.2.2.5, 3.2.2.6, 3.5.1.-
   H2O + NAD(+) ⇌ H(+) + nicotinamide + ADP-D-ribose  (intracellular)

20. N-Ribosylnicotinamide:orthophosphate ribosyltransferase (MNXR4360_i), EC 2.4.2.1
   H(+) + nicotinamide + alpha-D-ribose 1-phosphate(2-) ⇌ beta-nicotinamide D-riboside + phosphate  (intracellular)
   Genes: Cfla_1031

21. Nicotinamide ribonucleotide phosphohydrolase (MNXR15016_i), EC 3.1.3.5
   H2O + beta-nicotinamide D-ribonucleotide ⇌ beta-nicotinamide D-riboside + phosphate  (intracellular)
   Genes: Cfla_1631 or MetaCyc_GHDJ_1655_MONOMER

22. Nicotinamide D-ribonucleotide phosphoribohydrolase (MNXR55768_i), EC 3.2.2.14
   H2O + beta-nicotinamide D-ribonucleotide ⇌ H(+) + nicotinamide + D-ribose 5-phosphate  (intracellular)

23. glycerone phosphate:iminosuccinate alkyltransferase (cyclizing) (MNXR55871_i), EC 2.5.1.72
   Iminoaspartate + glycerone phosphate ⇌ 2 H2O + quinolinate(2-) + phosphate  (intracellular)
   Genes: Cfla_2086 or MetaCyc_GHDJ_2120_MONOMER